# Nicotinate and nicotinamide metabolism - Leptospira interrogans serovar Lai 56601
KEGG pathway lil00760
Organism: Leptospira interrogans serovar Lai 56601 (Prokaryotes > Bacteria > Spirochaetota > Leptospira)
Derived from the reference map by orthology, which does not show that the pathway is active here.
Class: Metabolism > Metabolism of cofactors and vitamins

NAD biosynthesis, aspartate => quinolinate => NAD (module M00115, complete in this genome)
(1) L-Aspartate => Iminoaspartate. L-Aspartate + Oxygen <=> Iminoaspartate + Hydrogen peroxide (R00481, EC 1.4.3.16). Catalysed by L-aspartate oxidase: nadB (LA_1511).
(2) Iminoaspartate => Quinolinate. Quinolinate + 2 H2O + Orthophosphate <=> Iminoaspartate + Glycerone phosphate (R04292, EC 2.5.1.72). Catalysed by quinolinate synthase: nadA (LA_0618).
(3) Quinolinate => Nicotinate D-ribonucleotide. Nicotinate D-ribonucleotide + Diphosphate + CO2 <=> Quinolinate + 5-Phospho-alpha-D-ribose 1-diphosphate (R03348, EC 2.4.2.19). Catalysed by nicotinate-nucleotide pyrophosphorylase (carboxylating): nadC (LA_3086).
(4) Nicotinate D-ribonucleotide <=> Deamino-NAD+. ATP + Nicotinate D-ribonucleotide <=> Diphosphate + Deamino-NAD+ (R03005, EC 2.7.7.18). Catalysed by nicotinate-nucleotide adenylyltransferase: nadD (LA_0855).
(5) Deamino-NAD+ => NAD+. ATP + Deamino-NAD+ + L-Glutamine + H2O <=> AMP + Diphosphate + NAD+ + L-Glutamate (R00257, EC 6.3.5.1). Catalysed by NAD+ synthase (glutamine-hydrolysing): nadE (LA_2989).

Further reactions
- Nicotinate D-ribonucleotide => Nicotinate D-ribonucleoside. Nicotinate D-ribonucleotide + H2O <=> Nicotinate D-ribonucleoside + Orthophosphate (R03346, EC 3.1.3.5). Catalysed by 5'/3'-nucleotidase: surE (LA_3874).
- Deamino-NAD+ => Nicotinate D-ribonucleotide. Deamino-NAD+ + H2O <=> AMP + Nicotinate D-ribonucleotide (R03004, EC 3.6.1.9). Catalysed by nucleoside triphosphate diphosphatase: mazG (LA_4063).
- NAD+ => Nicotinamide D-ribonucleotide. NAD+ + H2O <=> AMP + Nicotinamide D-ribonucleotide (R00103, EC 3.6.1.9). Catalysed by nucleoside triphosphate diphosphatase: mazG.
- Nicotinamide D-ribonucleotide <=> NAD+. ATP + Nicotinamide D-ribonucleotide <=> Diphosphate + NAD+ (R00137, EC 2.7.7.18). Catalysed by nicotinate-nucleotide adenylyltransferase: nadD.
- NAD+ => Nicotinamide. NAD+ + Histone N6-acetyl-L-lysine + H2O <=> Nicotinamide + Histone-L-lysine + O-Acetyl-ADP-ribose + H+ (R10633, EC 2.3.1.286). Catalysed by NAD-dependent protein deacetylase/lipoamidase: sir2 (LA_2253).
- NAD+ => Nicotinamide. NAD+ + Protein N6-acetyl-L-lysine + H2O <=> Nicotinamide + Protein lysine + O-Acetyl-ADP-ribose + H+ (R10634, EC 2.3.1.286). Catalysed by NAD-dependent protein deacetylase/lipoamidase: sir2.
- NAD+ <=> NADP+. NADPH + NAD+ + H+ <=> NADP+ + NADH + H+ (R13176, EC 7.1.1.1). Catalysed by proton-translocating NAD(P)+ transhydrogenase subunit alpha: pntA (LA_0052), LA_0334; proton-translocating NAD(P)+ transhydrogenase subunit beta: pntB (LA_0335).
- Nicotinamide D-ribonucleotide => Nicotinamide-beta-riboside. Nicotinamide D-ribonucleotide + H2O <=> Nicotinamide-beta-riboside + Orthophosphate (R02323, EC 3.1.3.5). Catalysed by 5'/3'-nucleotidase: surE.

Compounds on the reference map, across all species
NAD+; NADP+; Pyruvate; Succinate; L-Aspartate; Glycerone phosphate; Fumarate; Nicotinamide; Propanoate; Succinate semialdehyde; Nicotinate; 4-Aminobutanoate; Nicotinamide D-ribonucleotide; Nicotine; Deamino-NAD+; 2,3-Dimethylmaleate; 6-Hydroxynicotinate; (S)-6-Hydroxynicotine; 2,5-Dihydroxypyridine; Nicotinate D-ribonucleotide; 6-Hydroxypseudooxynicotine; Maleic acid; Maleamate; Methylitaconate; 1-Methylnicotinamide; 2-Methyleneglutarate; (R)-6-Hydroxynicotine; 2,6-Dihydroxypyridine; Nicotinamide-beta-riboside; 2,3,6-Trihydroxypyridine; (2R,3S)-2,3-Dimethylmalate; Quinolinate; 6-Oxo-1,4,5,6-tetrahydronicotinate; Nicotinurate; Iminoaspartate; Nicotinate D-ribonucleoside; N1-Methyl-2-pyridone-5-carboxamide; N1-Methyl-4-pyridone-5-carboxamide; 1-Methylpyrrolinium; 2,6-Dihydroxynicotinate; 2,6-Dihydroxypseudooxynicotine; 4-Methylaminobutyrate; 2,6-Dihydroxy-N-methylmyosmine; Blue pigment; 2-Formylglutarate; (R)-Nicotine; (S)-2-(Hydroxymethyl)glutarate; N-Formylmaleamic acid; 4-Oxo-1-(3-pyridyl)-1-butanone; 3-Succinoylpyridine; 6-Hydroxy-3-succinoylpyridine; Pseudooxynicotine; 3,3'-Bipyridine-2,2',5,5',6,6'-hexol; 5-(N-Methyl-4,5-dihydro-1H-pyrrol-2-yl)pyridin-2-ol; N-Methylmyosmine

Modules complete in this genome
- NAD biosynthesis, aspartate => quinolinate => NAD (M00115)

Related pathways
- Citrate cycle (TCA cycle); Alanine, aspartate and glutamate metabolism; Tryptophan metabolism; Pyruvate metabolism; C5-Branched dibasic acid metabolism
